AGORA2 Escherichia coli KTE75: Xenobiotics metabolism
Organism: Escherichia coli KTE75
40 reactions and 46 genes.

- 2-Aryl-2-methylmalonate + H+ <=> 2-Arylpropionate + CO2 in the cytosol. 2-Aryl-2-methylmalonate carboxy-lyase, encoded by WP_001561797.1 or A1UM_RS20440.
- Aldophosphamide + H+ + NADH <=> Alcophosphamide + NAD+ in the cytosol. alcophosphamide:NAD+ oxidoreductase, encoded by A1UM_RS03410 or A1UM_RS12270 or A1UM_RS05010 or WP_001058802.1 or A1UM_RS24060 or A1UM_RS14015 or A1UM_RS26335.
- 1,4-Benzenedicarboxylic acid + H+ + NADH + O2 => (3S,4R)-3,4-Dihydroxycyclohexa-1,5-diene-1,4-dicarboxylate + NAD+ in the cytosol. benzene-1,4-dicarboxylate, NADH:oxygen oxidoreductase, encoded by WP_001521077.1.
- H2O + NAD+ + o-Formylbenzoic acid <=> 2 H+ + NADH + Phthalate in the cytosol. 2-carboxybenzaldehyde dehydrogenase, encoded by WP_001289165.1 or WP_000799956.1 or A1UM_RS14840.
- Cyclohexylamine + H2O + O2 => Cyclohexanone + Hydrogen peroxide + Ammonium in the cytosol. Cyclohexylamine:oxygen oxidoreductase (deaminating), encoded by WP_001561889.1 or A1UM_RS19280.
- (1-Hydroxycyclohexan-1-yl)acetyl-CoA <=> Acetyl-CoA + Cyclohexanone + H+ in the cytosol. (1-Hydroxycyclohexan-1-yl)acetyl-CoA cyclohexanone-lyase, encoded by A1UM_RS23935 or WP_001561521.1.
- 6-Oxohexanoate + H+ <=> Cyclohexan-1,2-dione + H2O in the cytosol. cyclohexane-1,2-dione acylhydrolase (decyclizing), encoded by A1UM_RS22020.
- H2O + 2,5-Pyrroledione <=> H+ + Maleamate in the cytosol. cyclic-imide amidohydrolase (decyclicizing), encoded by WP_001562025.1.
- cis-2-Chlorodienelactone <=> trans-2-Chlorodienelactone in the cytosol. cis-2-Chloro-4-carboxymethylenebut-2-en-1,4-olide cis-trans-isomerase, encoded by WP_000781176.1 or A1UM_RS22025.
- cis-3-Chloro-2-propene-1-ol + NAD+ <=> cis-3-Chloroallyl aldehyde + H+ + NADH in the cytosol. cis-3-Chloro-2-propene-1-ol:NAD+ oxidoreductase, encoded by A1UM_RS26335 or A1UM_RS14015 or A1UM_RS24060 or WP_001058802.1 or A1UM_RS05010 or A1UM_RS12270 or A1UM_RS03410.
- Cephalosporin C + H2O <=> Acetate + Deacetylcephalosporin C + H+ in the cytosol. Cephalosporin-C acetylhdrolase, encoded by WP_001562375.1.
- 3,4-Dichloroaniline + Malonyl-CoA <=> N-(3,4-Dichlorophenyl)-malonamate + CoA in the cytosol. Malonyl-CoA:3,4-dichloroaniline N-malonyltransferase, encoded by WP_001357349.1 or A1UM_RS03485.
- Dichloromethane + H2O <=> 2 Hydrochloric Acid + formaldehyde in the cytosol. Dichloromethane chloride-lyase (chloride-hydrolysing), encoded by A1UM_RS12670 or A1UM_RS16655 or WP_001562371.1.
- formaldehyde + Mycothiol + NAD+ <=> H+ + NADH + S-Formylmycothiol in the cytosol. formaldehyde:NAD+ oxidoreductase (mycothiol-formylating), encoded by WP_001289165.1 or A1UM_RS14840 or WP_000799956.1.
- 5,6-Dihydro-5-fluorouracil + H2O <=> alpha-Fluoro-beta-ureidopropionic acid + H+ in the cytosol. 5,6-dihydro-5-fluorouracil amidohydrolase, encoded by A1UM_RS10665.
- 5-Deoxy-5-fluorocytidine + H2O + H+ <=> 5-Deoxy-5-fluorouridine + Ammonium in the cytosol. 5-deoxy-5-fluorocytidine aminohydrolase, encoded by A1UM_RS23085.
- H2O + N-Formimino-L-aspartate <=> N-Formyl-L-aspartate + Ammonium in the cytosol. N-Formimino-L-aspartate iminohydrolase, encoded by A1UM_RS23150.
- 5-Fluorodeoxyuridine + ATP <=> 5-Fluorodeoxyuridine monophosphate + ADP in the cytosol. ATP:5-fluorodeoxyuridine 5-phosphotransferase, encoded by WP_001173653.1.
- 5-Fluorouridine + ATP <=> 5-Fluorouridine monophosphate + ADP in the cytosol. ATP:5-fluorouridine 5-phosphotransferase, encoded by WP_000808354.1 or A1UM_RS18325.
- 5-Fluorouracil + H+ + 5-Phospho-alpha-D-ribose 1-diphosphate <=> 5-Fluorouridine monophosphate + Diphosphate in the cytosol. 5-fluorouridine monophosphate:diphosphate phospho-alpha-D-ribosyl-transferase, encoded by A1UM_RS21025 or WP_000334221.1.
- ATP + Guanidinoethyl methyl phosphate <=> ADP + H+ + N-Phosphoguanidinoethyl methyl phosphate in the cytosol. ATP:guanidinoethyyl-methyl-phosphate phosphotransferase, encoded by WP_000529576.1 or A1UM_RS19905.
- 4-Hydroxybenzoylformate + H+ <=> 4-Hydroxybenzaldehyde (iJN746) + CO2 in the cytosol. 4-Hydroxybenzoylformate carboxy-lyase, encoded by A1UM_RS02050.
- Chloral Hydrate + H+ + NADH => Trichloroethanol + H2O + NAD+ in the cytosol. Trichloroethanol:NAD+ Oxidoreductase (EC 1.1.1.1), encoded by A1UM_RS05010 or A1UM_RS12270 or A1UM_RS03410 or A1UM_RS26335 or A1UM_RS14015 or A1UM_RS24060 or WP_001058802.1.
- 2-Hydroxy-4-hydroxymethyl-benzaldehyde + H2O + NAD+ <=> 4-Hydroxymethylsalicylate + 2 H+ + NADH in the cytosol. 4-Hydroxymethylsalicylaldehyde: NAD+ Oxidoreductase, encoded by WP_001289165.1 or WP_000799956.1 or A1UM_RS14840.
- 1-Hydroxy-2-naphthaldehyde + H2O + NAD+ <=> 1-Hydroxy-2-naphthoate + 2 H+ + NADH in the cytosol. 1-Hydroxy-2-naphthaldehyde: NAD+ Oxidoreductase, encoded by WP_000799956.1 or A1UM_RS14840 or WP_001289165.1.
- 6-Oxo-2-hydroxycyclohexane-1-carboxyl-CoA + H2O <=> 3-Hydroxypimelyl-CoA + H+ in the cytosol. 2-hydroxy-6-oxocyclohexane-1-carbonyl-CoA hydrolase (decyclizing), encoded by WP_001561524.1 or A1UM_RS21935 or A1UM_RS23920.
- 4-Hydroxy-5-phenyltetrahydro-1,3-oxazin-2-one + NAD+ <=> 5-Phenyl-1,3-oxazinane-2,4-dione + H+ + NADH in the cytosol. 4-hydroxy-5-phenyltetrahydro-1,3-oxazin-2-one:NAD+ oxidoreductase, encoded by A1UM_RS03410 or A1UM_RS05010 or A1UM_RS12270 or WP_001058802.1 or A1UM_RS26335 or A1UM_RS14015 or A1UM_RS24060.
- 3-Isopropylbut-3-enoyl-CoA + H2O <=> 3-Isopropylbut-3-enoic acid + CoA + 2 H+ in the cytosol. 3-Isopropylbut-3-enoyl-CoA thioesterase, encoded by A1UM_RS21935 or WP_001561524.1 or A1UM_RS23920.
- 2-Oxocyclohexane-1-carbonyl-CoA + H2O <=> 2 H+ + Pimeloyl-CoA in the cytosol. 2-Ketocyclohexane-1-carboxyl-CoA Hydrolase, encoded by A1UM_RS23920 or A1UM_RS21935 or WP_001561524.1.
- ATP + Deoxy-5-methylcytidylate <=> 5-Methyldeoxycytidine diphosphate + ADP in the cytosol. ATP:5-methyldeoxycytidine-5-phosphate phosphotransferase, encoded by WP_000224573.1.
- H2O + 2-Hydroxy-3-methylbenzaldehyde + NAD+ <=> 3-Methylsalicylate + 2 H+ + NADH in the cytosol. 3-Methylsalicylaldehyde: NAD+ Oxidoreductase, encoded by WP_000799956.1 or A1UM_RS14840 or WP_001289165.1.
- 1-Naphthaldehyde + H2O + NAD+ <=> alpha-Naphthoic acid + 2 H+ + NADH in the cytosol. 1-Naphthaldehyde: NAD+ Oxidoreductase, encoded by WP_001289165.1 or A1UM_RS14840 or WP_000799956.1.
- 2-Naphthaldehyde + H2O + NAD+ <=> beta-Naphthoic acid + 2 H+ + NADH in the cytosol. 2-Naphthaldehyde: NAD+ Oxidoreductase, encoded by WP_001289165.1 or WP_000799956.1 or A1UM_RS14840.
- H2O + Penicillin <=> H+ + Penicilloic acid in the cytosol. Penicillin hydrolase, encoded by A1UM_RS10665.
- H2O + Penicillin G => Benzylpenicilloic acid + H+ in the cytosol. Penicillin G Hydrolase, encoded by A1UM_RS10665.
- 2-Phenyl-1,3-propanediol monocarbamate + NAD+ <=> 3-Carbamoyl-2-phenylpropionaldehyde + H+ + NADH in the cytosol. 2-phenyl-1,3-propanediol monocarbamate:NAD+ oxidoreductase, encoded by A1UM_RS12270 or A1UM_RS05010 or A1UM_RS03410 or A1UM_RS24060 or A1UM_RS14015 or A1UM_RS26335 or WP_001058802.1.
- ATP + Streptomycin <=> ADP + Streptomycin 6-phosphate in the cytosol. ATP:streptomycin 6-phosphotransferase, encoded by A1UM_RS04130.
- NAD+ + trans-3-Chloro-2-propene-1-ol <=> H+ + NADH + trans-3-Chloroallyl aldehyde in the cytosol. trans-3-Chloro-2-propene-1-ol:NAD+ oxidoreductase, encoded by WP_001058802.1 or A1UM_RS26335 or A1UM_RS24060 or A1UM_RS14015 or A1UM_RS03410 or A1UM_RS05010 or A1UM_RS12270.
- 6-Thioinosine 5-monophosphate + H2O + NAD+ <=> 6-Thioxanthine 5-monophosphate + H+ + NADH in the cytosol. 6-thioinosine 5-monophosphate:NAD+ oxidoreductase, encoded by WP_001299507.1.
- ATP + Viomycin <=> ADP + H+ + O-Phosphoviomycin in the cytosol. ATP:viomycin O-phosphotransferase, encoded by A1UM_RS11425 or WP_000002907.1.